O-Antigen Building Blocks Biosynthesis (SMP0485600)

Organism: Escherichia coli O103:H2 str. 12009
Category: Metabolite Pathway / Metabolic
Propagated by homology from SMP0002101

Description:
Lipopolysaccharide (LPS) is a major component of outer membrane which is consisted of lipid A-core (oligosaccharide) on both inner and outer region and O-antigen (known as distal repeating unit with four sugars: N-acetylglucosamine, glucose, rhamnose and galactose). O-antigen is part of three domains of LPS, which is attached to lipid A-core; however, O-antigen and lipid A-core are synthesized separately. In this pathway, synthesis of three of O-antigen sugars is demonstrated. UDP-α-D-galactose is converted to UDP-D-Galacto-1,4-furanose by facilitation of UDP-galactopyranose mutase. dTTP glucose-1-phosphate is derivatized to dTDP-rhamnose. Fructose-6-phosphate gains an amino group, incorporates an acetate moiety and then acquires a nucleoside diphosphate resulting in UDP-N-acetyl-D-glucosamine.

References:
PMID 8576037, PMID 11448178, PMID 11573090, PMID 7517391, PMID 9097040, PMID 9278503, PMID 7517390, PMID 6395859, PMID 18334534, PMID 7686882, PMID 8244950, PMID 16738553, PMID 8407787, PMID 8083170